EMBL GEMs Enterococcus casseliflavus EC20: Threonine and Lysine Metabolism
Organism: Enterococcus casseliflavus EC20
13 reactions and 15 genes.
The model file names no subsystems; reactions are grouped by the subsystem or pathway that their identifiers have in BiGG, VMH, KEGG or MetaCyc, so a group may be only a fragment of its pathway.

1. Aspartate kinase (ASPK), EC 2.7.2.4
   L-Aspartate + ATP <-> 4-Phospho-L-aspartate + ADP  (cytosol)
   Genes: P0G38_RS13890 [WP_005237529_1]

2. Aspartate-semialdehyde dehydrogenase (ASAD), EC 1.2.1.11
   L-Aspartate 4-semialdehyde + Nicotinamide adenine dinucleotide phosphate + Phosphate <-> 4-Phospho-L-aspartate + H+ + Nicotinamide adenine dinucleotide phosphate - reduced  (cytosol)
   Genes: WP_015510328.1

3. L-allo-threonine dehydrogenase (ATHRDHr), EC 1.1.1.381
   L-Allo-threonine + Nicotinamide adenine dinucleotide phosphate <-> L-2-Amino-3-oxobutanoate + H+ + Nicotinamide adenine dinucleotide phosphate - reduced  (cytosol)
   Genes: P0G38_RS01055 [WP_008380252_1] or P0G38_RS08355 [WP_015509761_1]

4. Homoserine dehydrogenase (NADPH) (HSDy), EC 1.1.1.3
   L-Homoserine + Nicotinamide adenine dinucleotide phosphate <-> L-Aspartate 4-semialdehyde + H+ + Nicotinamide adenine dinucleotide phosphate - reduced  (cytosol)
   Genes: WP_015509536.1

5. Dihydrodipicolinate synthase (DHDPS)
   L-Aspartate 4-semialdehyde + Pyruvate -> 2,3-Dihydrodipicolinate + H+ + 2 H2O  (cytosol)
   Genes: dapA [WP_008380503_1] or WP_015509470.1

6. Dihydrodipicolinate reductase (NADPH) (DHDPRy), EC 1.3.1.26
   2,3-Dihydrodipicolinate + H+ + Nicotinamide adenine dinucleotide phosphate - reduced -> Nicotinamide adenine dinucleotide phosphate + 2,3,4,5-Tetrahydrodipicolinate  (cytosol)
   Genes: WP_015510324.1

7. Tetrahydrodipicolinate succinylase (THDPS), EC 2.3.1.117
   H2O + Succinyl-CoA + 2,3,4,5-Tetrahydrodipicolinate -> Coenzyme A + N-Succinyl-2-L-amino-6-oxoheptanedioate  (cytosol)
   Genes: dapD [WP_005228253_1]

8. Succinyldiaminopimelate transaminase (SDPTA), EC 2.6.1.17
   2-Oxoglutarate + N-Succinyl-LL-2,6-diaminoheptanedioate <-> L-Glutamate + N-Succinyl-2-L-amino-6-oxoheptanedioate  (cytosol)

9. Homoserine kinase (HSK), EC 2.7.1.39
   ATP + L-Homoserine -> ADP + H+ + O-Phospho-L-homoserine  (cytosol)
   Genes: WP_015509537.1

10. Threonine synthase (THRS), EC 4.2.3.1
   H2O + O-Phospho-L-homoserine -> Phosphate + L-Threonine  (cytosol)
   Genes: WP_005225830.1

11. Succinyl-diaminopimelate desuccinylase (SDPDS), EC 3.5.1.18
   H2O + N-Succinyl-LL-2,6-diaminoheptanedioate -> LL-2,6-Diaminoheptanedioate + Succinate  (cytosol)
   Genes: pepV [WP_005225493_1] or WP_015508903.1

12. Diaminopimelate epimerase (DAPE), EC 5.1.1.7
   LL-2,6-Diaminoheptanedioate <-> Meso-2,6-Diaminoheptanedioate  (cytosol)
   Genes: WP_008380508.1

13. Diaminopimelate decarboxylase (DAPDC), EC 4.1.1.20
   Meso-2,6-Diaminoheptanedioate + H+ -> CO2 + L-Lysine  (cytosol)
   Genes: WP_015510323.1